Glyoxylate and dicarboxylate metabolism in Saccharomyces cerevisiae S288C
Subsystem of Model Exported from COBRA Toolbox (hongzhonglu/yeast_GEM_multi_omics_analysis), a genome-scale metabolic model of Saccharomyces cerevisiae S288C. It holds 8 reactions and 4 genes.

reaction | equation | compartment | EC | gene rule | PMID
r_0255: catalase | 2 hydrogen peroxide → 2 H2O + oxygen | cytoplasm | - | CTT1 | -
r_0256: catalase | 2 hydrogen peroxide → 2 H2O + oxygen | cytoplasm | - | CTA1 | -
r_0445: formate dehydrogenase | formate + NAD → CO2 + NADH | cytoplasm | - | FDH1 | -
r_4164: oxalate:CoA ligase (AMP-forming) | ATP + CoA + Oxalate ⇌ AMP + diphosphate + Oxalyl-CoA | cytoplasm | - | PCS60 | -
r_4350: 2-phosphoglycolate phosphohydrolase | H2O + 2-phosphoglycolate → phosphate + glycolate | cytoplasm | - | - | -
r_4410: 3-oxalomalate glyoxylate-lyase (oxaloacetate-forming) | 3-oxalomalate(3-) ⇌ glyoxylate + oxaloacetate | cytoplasm | - | - | -
r_4571: seed:rxn00681 | CoA + H+ + 2-hydroxyglutarate ⇌ glyoxylate + H2O + propionyl-CoA | cytoplasm | - | - | -
r_4582: malate/beta-methylmalate synthase | glyoxylate + H2O + propionyl-CoA → CoA + H+ + (2R,3S)-3-methylmalate | cytoplasm | - | - | -

Genes: CTT1, CTA1, FDH1, PCS60